Ubiquinone and other terpenoid-quinone biosynthesis in Salmonella enterica subsp enterica serovar Newport str CVM 21554
Subsystem of AGORA2 Salmonella enterica subsp enterica serovar Newport str CVM 21554, a genome-scale metabolic model of Salmonella enterica subsp enterica serovar Newport str CVM 21554, version 2.01. It holds 23 reactions and 18 genes.

1. oxidoreductase (2OMMBOX), EC 1.14.13.-
   2-Octaprenyl-3-methyl-6-methoxy-1,4-benzoquinone + NADPH + O2 => H2O + NADP+ + 2-Octaprenyl-3-methyl-5-hydroxy-6-methoxy-1,4-benzoquinone  (cytosol)
   Genes: 858308.3.437_16.peg

2. 3-demethylubiquinone-9 3-o-methyltransferase (DMQMT2), EC 2.1.1.64
   S-Adenosyl-L-methionine + 2-Octaprenyl-3-methyl-5-hydroxy-6-methoxy-1,4-benzoquinone <=> S-Adenosyl-L-homocysteine + Ubiquinone-8  (cytosol)
   Genes: 858308.3.2998_11.peg or 858308.3.2998_11.peg or 858308.3.699_11.peg or 858308.3.699_11.peg

3. S-adenosylmethione:2-demthylmenaquinone methyltransferase (menaquinone 8) (AMMQT8r)
   2-Demethylmenaquinone 8 + S-Adenosyl-L-methionine <=> S-Adenosyl-L-homocysteine + H+ + Menaquinone 8  (cytosol)
   Genes: 858308.3.4563.peg

4. Chorismate pyruvate lyase (CHRPL), EC 4.1.3.40
   chorismate => 4-hydroxybenzoate + Pyruvate  (cytosol)
   Genes: 858308.3.2742_1.peg

5. Hydroxybenzoate octaprenyltransferase (HBZOPT), EC 2.5.1.39
   4-hydroxybenzoate + all-trans-Octaprenyl diphosphate => 3-Octaprenyl-4-hydroxybenzoate + Diphosphate  (cytosol)
   Genes: 858308.3.2743_4.peg

6. Octaprenyl-hydroxybenzoate decarboxylase (OPHBDC), EC 4.1.1.-
   3-Octaprenyl-4-hydroxybenzoate + H+ => 2-Octaprenylphenol + CO2  (cytosol)
   Genes: 858308.3.4555_6.peg

7. R04987 (NOPHMO), EC 1.14.13.-
   2-Octaprenylphenol + H+ + NADPH + O2 => 2-Octaprenyl-6-hydroxyphenol + H2O + NADP+  (cytosol)
   Genes: 858308.3.4110.peg

8. 2-octaprenyl-6-hydroxyphenol methylase (OHPHM), EC 2.1.1.222, 2.1.1.64
   2-Octaprenyl-6-hydroxyphenol + S-Adenosyl-L-methionine => 2-Octaprenyl-6-methoxyphenol + S-Adenosyl-L-homocysteine + H+  (cytosol)
   Genes: 858308.3.2998_11.peg or 858308.3.2998_11.peg or 858308.3.699_11.peg or 858308.3.699_11.peg

9. 2-octaprenyl-6-methoxyphenol hydroxylase (2OMPHH), EC 1.14.13.-
   2-Octaprenyl-6-methoxyphenol + O2 => 2-Octaprenyl-6-methoxy-1,4-benzoquinone + H2O  (cytosol)
   Genes: 858308.3.4109.peg

10. 2-octaprenyl-6-methoxyphenol hydroxylase (anaerobic) (OMPHHX3), EC 1.14.13.-
   2-Octaprenyl-6-methoxyphenol + 2 ATP + 3 H2O + NAD+ => 2-Octaprenyl-6-methoxy-1,4-benzoquinol + 2 ADP + 3 H+ + NADH + 2 phosphate  (cytosol)

11. 2-Octaprenyl-6-methoxy-benzoquinol methylase (OMBZLM), EC 2.1.1.201
   2-Octaprenyl-6-methoxy-1,4-benzoquinol + S-Adenosyl-L-methionine => 2-Octaprenyl-3-methyl-6-methoxy- 1,4-benzoquinol + S-Adenosyl-L-homocysteine + H+  (cytosol)

12. 2-Octaprenyl-3-methyl-6-methoxy-1,4-benzoquinol hydroxylase (anaerobic) (OMMBLHX3), EC 1.14.13.-
   2-Octaprenyl-3-methyl-6-methoxy- 1,4-benzoquinol + 2 ATP + 3 H2O + NAD+ => 2-Octaprenyl-3-methyl-5-hydroxy-6-methoxy-1,4-benzoquinol + 2 ADP + 3 H+ + NADH + 2 phosphate  (cytosol)

13. 3-Dimethylubiquinonol 3-methyltransferase (DMQMT), EC 2.1.1.64
   2-Octaprenyl-3-methyl-5-hydroxy-6-methoxy-1,4-benzoquinol + S-Adenosyl-L-methionine => S-Adenosyl-L-homocysteine + H+ + Ubiquinol-8  (cytosol)

14. 2-Octaprenylphenol hydroxylase (anaerobic) (OPHHX3)
   2-Octaprenylphenol + 2 ATP + 3 H2O + NAD+ => 2-Octaprenyl-6-hydroxyphenol + 2 ADP + 3 H+ + NADH + 2 phosphate  (cytosol)

15. isochorismate synthase (ICHORS), EC 5.4.99.6
   chorismate <=> Isochorismate  (cytosol)
   Genes: 858308.3.733.peg

16. 2-succinyl-5-enolpyruvyl-6-hydroxy-3-cyclohexene-1-carboxylic-acid synthase (SEPHCHS), EC 2.2.1.9
   2-Oxoglutarate + H+ + Isochorismate => 2-Succinyl-5-enolpyruvyl-6-hydroxy-3-cyclohexene-1-carboxylate + CO2  (cytosol)
   Genes: 858308.3.732.peg

17. 2-succinyl-6-hydroxy-2,4-cyclohexadiene-1-carboxylate synthase (SHCHCS3), EC 4.2.99.20
   2-Succinyl-5-enolpyruvyl-6-hydroxy-3-cyclohexene-1-carboxylate => 2-Succinyl-6-hydroxy-2,4-cyclohexadiene-1-carboxylate + Pyruvate  (cytosol)
   Genes: 858308.3.731.peg

18. O-succinylbenzoate-CoA synthase (SUCBZS), EC 4.2.1.-
   2-Succinyl-6-hydroxy-2,4-cyclohexadiene-1-carboxylate => H2O + o-Succinylbenzoate  (cytosol)
   Genes: 858308.3.729.peg

19. o-succinylbenzoate-CoA ligase (SUCBZL), EC 6.2.1.26
   ATP + CoA + o-Succinylbenzoate => AMP + Diphosphate + O-Succinylbenzoyl-CoA  (cytosol)
   Genes: 858308.3.728.peg

20. 1,4-dihydroxy-2-naphthoyl-CoA synthase (DHNAS)
   H+ + O-Succinylbenzoyl-CoA => 1,4-Dihydroxy-2-naphthoyl-CoA + H2O  (cytosol)
   Genes: SEEN554_01560

21. 1,4-dihydroxy-2-naphthoyl-CoA hydrolase (NCOAH)
   1,4-Dihydroxy-2-naphthoyl-CoA + H2O => CoA + 1,4-Dihydroxy-2-naphthoate + H+  (cytosol)
   Genes: 858308.3.1266.peg

22. 1,4-dihydroxy-2-naphthoate octaprenyltransferase (DHNAOT)
   1,4-Dihydroxy-2-naphthoate + all-trans-Octaprenyl diphosphate => 2-Demethylmenaquinone 8 + CO2 + H+ + Diphosphate  (cytosol)
   Genes: 858308.3.2296.peg

23. naphthoate synthase (NPHS), EC 4.1.3.36
   O-Succinylbenzoyl-CoA => CoA + 1,4-Dihydroxy-2-naphthoate  (cytosol)
   Genes: 858308.3.730.peg

Genes: 858308.3.437_16.peg, 858308.3.4109.peg, 858308.3.4563.peg, 858308.3.2742_1.peg, 858308.3.2296.peg, SEEN554_01560, 858308.3.2998_11.peg, 858308.3.699_11.peg, 858308.3.2743_4.peg, 858308.3.733.peg, 858308.3.1266.peg, 858308.3.4110.peg, 858308.3.730.peg, 858308.3.4555_6.peg, 858308.3.732.peg, 858308.3.731.peg, 858308.3.728.peg, 858308.3.729.peg